One subsystem of Erythranthe_guttata_SEED_model (dengxiao01/model_contorl), a genome-scale metabolic model of Erythranthe guttata: 6 reactions and 9 genes.
The model file names no subsystems; reactions are grouped by the subsystem or pathway that their identifiers have in BiGG, VMH, KEGG or MetaCyc, so a group may be only a fragment of its pathway.

1. Feruloyl-CoA:tyramine N-(hydroxycinnamoyl)transferase, EC 2.3.1.110
   Feruloyl-CoA + Tyramine → CoA + H+ + N-Feruloyltyramine  (cytosol_0)
   Genes: Migut.F01970.1

2. acyl-coa thiolase (c18:1(c9)), EC 3.1.2.-, 3.1.2.2
   H2O + cis-octadec-9-enoyl-coa → CoA + H+ + Oleate  (peroxisome_0)
   Genes: Migut.N01442.1

3. RXN-1103
   NADPH + O2 + H+ + 4-Coumarate → H2O + NADP + Caffeate  (cytosol_0)
   Genes: Migut.N01866.1 or Migut.N01865.1 or Migut.J01619.1 or Migut.N01863.1 or Migut.J01620.1 or Migut.N01864.1

4. RXN-1103
   NADPH + O2 + H+ + 4-Coumarate → H2O + NADP + Caffeate  (endoplasmic_Reticulum_0)
   Genes: Migut.N01866.1 or Migut.N01865.1 or Migut.J01619.1 or Migut.N01863.1 or Migut.J01620.1 or Migut.N01864.1

5. RXN-2121, EC 1.1.1.-
   NADP + (9Z)-18-hydroxyoctadec-9-enoate ⇌ NADPH + H+ + 18-Oxooleate  (cytosol_0)
   Genes: Migut.I01025.1

6. RXN-2122, EC 1.2.1.-
   H2O + NADP + 18-Oxooleate ⇌ NADPH + 2 H+ + 1,18-9Z-octadecenedioic acid  (cytosol_0)
   Genes: unknown gene

Subsystem: suberin monomers biosynthesis